SRR9275264.asm1 (Gibbons-Lab/2021_microbiome_course_data): Anaplerotic Reactions
Organism: an organism or community that the file does not name
4 reactions and 5 genes.
The model file names no subsystems; reactions are grouped by the subsystem or pathway that their identifiers have in BiGG, VMH, KEGG or MetaCyc, so a group may be only a fragment of its pathway.

1. Malic enzyme (NADP) (ME2), EC 1.1.1.40
   L-Malate + NADP+ → CO2 + NADPH + Pyruvate  (cytosol)
   Genes: k141_37_13
   Rhea 18253, 18254; KEGG R00216; MetaNetX MNXR101443

2. Inorganic diphosphatase (PPA), EC 3.6.1.1
   H2O + Diphosphate → H+ + 2 Phosphate  (cytosol)
   Genes: k141_34_110 or k141_37_62 or k141_7_9
   Rhea 24576, 24577; KEGG R00004; MetaNetX MNXR100808

3. Inorganic triphosphatase (PPA2), EC 3.6.1.25
   H2O + Inorganic triphosphate → H+ + Phosphate + Diphosphate  (cytosol)
   Genes: k141_37_62 or k141_7_9
   Rhea 14157, 14158; KEGG R00138; MetaNetX MNXR103069

4. Phosphoenolpyruvate carboxylase (PPC), EC 4.1.1.31
   CO2 + H2O + Phosphoenolpyruvate → H+ + Oxaloacetate + Phosphate  (cytosol)
   Genes: k141_14_52
   Rhea 23072, 23073; KEGG R00345; MetaNetX MNXR103096